One subsystem of AGORA2 Campylobacter coli LMG 23342, a genome-scale metabolic model of Campylobacter coli LMG 23342, version 2.01: 9 reactions and 6 genes.

1. ATP:2-deoxy-5-hydroxymethylcytidine-5-diphosphate phosphotransferase
   2-Deoxy-5-hydroxymethylcytidine-5-diphosphate + ATP <-> 2-Deoxy-5-hydroxymethylcytidine-5-triphosphate + ADP  (cytosol)
   Genes: ndk [WP_002778209.1]

2. Cytidine Deaminase, EC 3.5.4.5
   Cytidine + H2O + H+ -> Ammonium + Uridine  (cytosol)
   Genes: CCO78_RS02055

3. Deoxycytidine Deaminase, EC 3.5.4.5
   Deoxycytidine + H2O + H+ -> Deoxyuridine + Ammonium  (cytosol)
   Genes: CCO78_RS02055

4. Dihydropyrimidinase (5, 6-Dihydrouracil), EC 3.5.2.2
   5,6-dihydrouracil + H2O -> N-carbamoyl-beta-alaninate + H+  (cytosol)
   Genes: CCO78_RS04530

5. DUTP Diphosphatase, EC 3.6.1.-, 3.6.1.23, 3.6.1.9
   dUTP + H2O -> dUMP + H+ + Diphosphate  (cytosol)
   Genes: CCO78_RS05970

6. 5-Nucleotidase (dUMP), EC 3.1.3.5, 3.1.3.89
   dUMP + H2O -> Deoxyuridine + phosphate  (cytosol)
   Genes: CCO78_RS04500

7. 5, 6-Dihydrouracil:NAD+ Oxidoreductase, EC 1.3.1.1
   5,6-dihydrouracil + NAD+ -> H+ + NADH + uracil  (cytosol)
   Genes: FOC43_RS06820 [WP_002778665.1]

8. 5, 6-Dihydrothymine:NAD+ Oxidoreductase, EC 1.3.1.1
   H+ + NADH + Thymine -> 5,6-dihydrothymine + NAD+  (cytosol)
   Genes: FOC43_RS06820 [WP_002778665.1]

9. Dihydropyrimidinase (Dihydrothymine), EC 3.5.2.2
   5,6-dihydrothymine + H2O -> 3-Ureidoisobutyrate + H+  (cytosol)
   Genes: CCO78_RS04530

Subsystem: Pyrimidine catabolism